Tetrahydrobiopterin metabolism in Helicobacter pylori Hp H 24
Subsystem of AGORA2 Helicobacter pylori Hp H 24, a genome-scale metabolic model of Helicobacter pylori Hp H 24, version 2.01. It holds 3 reactions and 2 genes.
Reactions are grouped by the subsystem they have in other AGORA2 strains.

1. 6, 7-Dihydropteridine Reductase (DHPR), EC 1.5.1.34
   6,7-dihydrobiopterin + H+ + NADH → NAD+ + 5,6,7,8-tetrahydrobiopterin  (cytoplasm)
   Genes: DV44_RS08315
   MetaNetX MNXR97436

2. GTP Cyclohydrolase I (GTPCI), EC 3.5.4.16
   GTP + H2O → 7,8-dihydroneopterin 3-triphosphate(4-) + Formate + H+  (cytoplasm)
   Genes: 992039.3.1207_1.peg
   Rhea 17476; KEGG R00424; MetaNetX MNXR100453

3. NADPH:6, 7-Dihydropteridine Oxidoreductase Ec:1.5.1.34 (r0398)
   6,7-dihydrobiopterin + H+ + NADPH → NADP+ + 5,6,7,8-tetrahydrobiopterin  (cytoplasm)
   Genes: DV44_RS08315
   MetaNetX MNXR105334